Pathway: Nucleotide metabolism - Paraglaciecola mesophila
KEGG pathway pmes01232
Organism: Paraglaciecola mesophila (Prokaryotes > Bacteria > other Gammaproteobacteria > Paraglaciecola)
Projected from a reference pathway through KEGG orthologs, so not all of it need apply to this organism.
Class: Pathway map

Deoxyribonucleotide biosynthesis, ADP/GDP/CDP/UDP => dATP/dGTP/dCTP/dUTP (module M00053, complete in this genome)
1. ADP => dADP. dADP + Thioredoxin disulfide + H2O <=> Thioredoxin + ADP (R02017, EC 1.17.4.1). Catalysed by ribonucleoside-diphosphate reductase alpha chain: FX988_00827; ribonucleoside-diphosphate reductase beta chain: FX988_00828.
2. dADP <=> dATP. ATP + dADP <=> ADP + dATP (R01137, EC 2.7.4.6). Catalysed by nucleoside-diphosphate kinase: FX988_03782.
3. New starting compound: GDP => dGDP. dGDP + Thioredoxin disulfide + H2O <=> GDP + Thioredoxin (R02019, EC 1.17.4.1). Catalysed by ribonucleoside-diphosphate reductase alpha chain: FX988_00827; ribonucleoside-diphosphate reductase beta chain: FX988_00828.
4. dGDP <=> dGTP. ATP + dGDP <=> ADP + dGTP (R01857, EC 2.7.4.6). Catalysed by nucleoside-diphosphate kinase: FX988_03782.
5. New starting compound: CDP => dCDP. dCDP + Thioredoxin disulfide + H2O <=> Thioredoxin + CDP (R02024, EC 1.17.4.1). Catalysed by ribonucleoside-diphosphate reductase alpha chain: FX988_00827; ribonucleoside-diphosphate reductase beta chain: FX988_00828.
6. dCDP <=> dCTP. ATP + dCDP <=> ADP + dCTP (R02326, EC 2.7.4.6). Catalysed by nucleoside-diphosphate kinase: FX988_03782.
7. New starting compound: UDP <=> dUDP. dUDP + Thioredoxin disulfide + H2O <=> Thioredoxin + UDP (R02018, EC 1.17.4.1). Catalysed by ribonucleoside-diphosphate reductase alpha chain: FX988_00827; ribonucleoside-diphosphate reductase beta chain: FX988_00828.
8. dUDP <=> dUTP. ATP + dUDP <=> ADP + dUTP (R02331, EC 2.7.4.6). Catalysed by nucleoside-diphosphate kinase: FX988_03782.

Guanine ribonucleotide biosynthesis, IMP => GDP,GTP (module M00050, complete in this genome)
1. IMP => Xanthosine 5'-phosphate. IMP + NAD+ + H2O <=> Xanthosine 5'-phosphate + NADH + H+ (R01130, EC 1.1.1.205). Catalysed by IMP dehydrogenase: FX988_03792.
2. Xanthosine 5'-phosphate => GMP. ATP + Xanthosine 5'-phosphate + Ammonia <=> AMP + Diphosphate + GMP (R01230, EC 6.3.5.2). Catalysed by GMP synthase (glutamine-hydrolysing): FX988_03793. Alternatively: ATP + Xanthosine 5'-phosphate + L-Glutamine + H2O <=> AMP + Diphosphate + GMP + L-Glutamate (R01231, EC 6.3.5.2). Catalysed by GMP synthase (glutamine-hydrolysing): FX988_03793.
3. GMP <=> GDP. ATP + GMP <=> ADP + GDP (R00332, EC 2.7.4.8). Catalysed by guanylate kinase: FX988_02229.
4. GDP <=> GTP. ATP + GDP <=> ADP + GTP (R00330, EC 2.7.4.6). Catalysed by nucleoside-diphosphate kinase: FX988_03782.

Pyrimidine ribonucleotide biosynthesis, UMP => UDP/UTP,CDP/CTP (module M00052, complete in this genome)
1. UMP <=> UDP. ATP + UMP <=> ADP + UDP (R00158, EC 2.7.4.22). Catalysed by uridylate kinase: FX988_01451.
2. UDP <=> UTP. ATP + UDP <=> ADP + UTP (R00156, EC 2.7.4.6). Catalysed by nucleoside-diphosphate kinase: FX988_03782.
3. UTP => CTP. ATP + UTP + Ammonia <=> ADP + Orthophosphate + CTP (R00571, EC 6.3.4.2). Catalysed by CTP synthase: FX988_03666. Alternatively: ATP + UTP + L-Glutamine + H2O <=> ADP + Orthophosphate + CTP + L-Glutamate (R00573, EC 6.3.4.2). Catalysed by CTP synthase: FX988_03666.
4. CTP <=> CDP. ATP + CDP <=> ADP + CTP (R00570, EC 2.7.4.6). Catalysed by nucleoside-diphosphate kinase: FX988_03782.

Adenine ribonucleotide degradation, AMP => Urate (module M00958, complete in this genome)
1. AMP => IMP. Reaction R00181. No gene is listed for this step.
2. IMP => Inosine. IMP + H2O <=> Inosine + Orthophosphate (R01126, EC 3.1.3.5, 3.1.3.-). Catalysed by 5'/3'-nucleotidase: FX988_03050; 5'-nucleotidase / UDP-sugar diphosphatase: FX988_03360; GMP/IMP 5'-nucleotidase: FX988_02755.
3. From the substrate of step 1: AMP => Adenosine. AMP + H2O <=> Adenosine + Orthophosphate (R00183, EC 3.1.3.5). Catalysed by 5'/3'-nucleotidase: FX988_03050; 5'-nucleotidase / UDP-sugar diphosphatase: FX988_03360.
4. Adenosine => Inosine. Adenosine + H2O <=> Inosine + Ammonia (R01560, EC 3.5.4.4). Catalysed by adenosine deaminase: FX988_00348; purine-nucleoside/S-methyl-5'-thioadenosine phosphorylase / adenosine deaminase: FX988_01367.
5. Inosine <=> Hypoxanthine. Inosine + Orthophosphate <=> Hypoxanthine + alpha-D-Ribose 1-phosphate (R01863, EC 2.4.2.1). Catalysed by purine-nucleoside/S-methyl-5'-thioadenosine phosphorylase / adenosine deaminase: FX988_01367; purine/pyrimidine-nucleoside phosphorylase: FX988_01086.
6. Hypoxanthine => Xanthine. Hypoxanthine + NAD+ + H2O <=> Xanthine + NADH + H+ (R01768, EC 1.17.1.4). Catalysed by xanthine dehydrogenase small subunit: FX988_00252; xanthine dehydrogenase large subunit: FX988_00251.
7. Xanthine => Urate. Xanthine + NAD+ + H2O <=> Urate + NADH + H+ (R02103, EC 1.17.1.4). Catalysed by xanthine dehydrogenase small subunit: FX988_00252; xanthine dehydrogenase large subunit: FX988_00251.

Adenine ribonucleotide biosynthesis, IMP => ADP,ATP (module M00049, complete in this genome)
1. IMP => N6-(1,2-Dicarboxyethyl)-AMP. GTP + IMP + L-Aspartate <=> GDP + Orthophosphate + N6-(1,2-Dicarboxyethyl)-AMP (R01135, EC 6.3.4.4). Catalysed by adenylosuccinate synthase: FX988_02493.
2. N6-(1,2-Dicarboxyethyl)-AMP => AMP. N6-(1,2-Dicarboxyethyl)-AMP <=> Fumarate + AMP (R01083, EC 4.3.2.2). Catalysed by adenylosuccinate lyase: FX988_00293.
3. AMP <=> ADP. ATP + AMP <=> 2 ADP (R00127, EC 2.7.4.3). Catalysed by adenylate kinase: FX988_04027.
4. ADP <=> ATP. ATP + NDP <=> ADP + Nucleoside triphosphate (R00331, EC 2.7.4.6). Catalysed by nucleoside-diphosphate kinase: FX988_03782.

Guanine ribonucleotide degradation, GMP => Urate (module M00959, complete in this genome)
1. GMP => Guanosine. GMP + H2O <=> Guanosine + Orthophosphate (R01227, EC 3.1.3.5, 3.1.3.-). Catalysed by 5'/3'-nucleotidase: FX988_03050; 5'-nucleotidase / UDP-sugar diphosphatase: FX988_03360; GMP/IMP 5'-nucleotidase: FX988_02755.
2. Guanosine <=> Guanine. Guanosine + Orthophosphate <=> Guanine + alpha-D-Ribose 1-phosphate (R02147, EC 2.4.2.1). Catalysed by purine-nucleoside/S-methyl-5'-thioadenosine phosphorylase / adenosine deaminase: FX988_01367; purine/pyrimidine-nucleoside phosphorylase: FX988_01086.
3. Guanine => Xanthine. Guanine + H2O <=> Xanthine + Ammonia (R01676, EC 3.5.4.3). Catalysed by guanine deaminase: FX988_00247.
4. Xanthine => Urate. Reaction R02103 (FX988_00252, FX988_00251), as in step 7 of module M00958.

Pyrimidine deoxyribonucleotide biosynthesis, UDP => dTTP (module M00938, partly present)
1. UDP <=> dUDP. Reaction R02018 (FX988_00827, FX988_00828), as in step 7 of module M00053.
2. dUDP <=> dUTP. Reaction R02331 (FX988_03782), as in step 8 of module M00053.
3. dUTP => dUMP. Reaction R02100. No gene is listed for this step.
4. dUMP => dTMP. dUMP + 5,10-Methylenetetrahydrofolate <=> Dihydrofolate + dTMP (R02101, EC 2.1.1.45). Catalysed by thymidylate synthase: FX988_03073.
5. dTMP => dTDP. ATP + dTMP <=> ADP + dTDP (R02094, EC 2.7.4.9). Catalysed by dTMP kinase: FX988_00457.
6. dTDP <=> dTTP. ATP + dTDP <=> ADP + dTTP (R02093, EC 2.7.4.6). Catalysed by nucleoside-diphosphate kinase: FX988_03782.

Further reactions
* AMP => Adenine. AMP + H2O <=> Adenine + D-Ribose 5-phosphate (R00182, EC 3.2.2.4). Catalysed by pyrimidine/purine-5'-nucleotide nucleosidase: FX988_03715.
* Adenine <=> AMP. AMP + Diphosphate <=> Adenine + 5-Phospho-alpha-D-ribose 1-diphosphate (R00190, EC 2.4.2.7). Catalysed by adenine phosphoribosyltransferase: FX988_04021.
* Adenine => Hypoxanthine. Adenine + H2O <=> Hypoxanthine + Ammonia (R01244, EC 3.5.4.2). Catalysed by adenine deaminase: FX988_00256, FX988_00284.
* dGTP => Deoxyguanosine. dGTP + H2O <=> Deoxyguanosine + Triphosphate (R01856, EC 3.1.5.1). Catalysed by dGTPase: FX988_00538, FX988_03115.
* dGMP => Deoxyguanosine. dGMP + H2O <=> Deoxyguanosine + Orthophosphate (R01968, EC 3.1.3.5, 3.1.3.89). Catalysed by 5'/3'-nucleotidase: FX988_03050; 5'-deoxynucleotidase: FX988_00535; 5'-nucleotidase / UDP-sugar diphosphatase: FX988_03360.
* dGMP <=> dGDP. ATP + dGMP <=> ADP + dGDP (R02090, EC 2.7.4.8). Catalysed by guanylate kinase: FX988_02229.
* CMP => Cytosine. CMP + H2O <=> Cytosine + D-Ribose 5-phosphate (R00510, EC 3.2.2.10). Catalysed by pyrimidine/purine-5'-nucleotide nucleosidase: FX988_03715.
* Cytosine => Uracil. Cytosine + H2O <=> Uracil + Ammonia (R00974, EC 3.5.4.1). Catalysed by cytosine/creatinine deaminase: FX988_03039.
* Uracil => UMP. UMP + Diphosphate <=> Uracil + 5-Phospho-alpha-D-ribose 1-diphosphate (R00966, EC 2.4.2.9). Catalysed by uracil phosphoribosyltransferase: FX988_02524.
* UMP => Uridine. UMP + H2O <=> Uridine + Orthophosphate (R00963, EC 3.1.3.5). Catalysed by 5'/3'-nucleotidase: FX988_03050; 5'-nucleotidase / UDP-sugar diphosphatase: FX988_03360.
* Uridine => UMP. ATP + Uridine <=> ADP + UMP (R00964, EC 2.7.1.48). Catalysed by uridine kinase: FX988_02043.
* UMP => Uracil. UMP + H2O <=> Uracil + D-Ribose 5-phosphate (R12955, EC 3.2.2.10). Catalysed by pyrimidine/purine-5'-nucleotide nucleosidase: FX988_03715.
* Uridine => UMP. GTP + Uridine <=> GDP + UMP (R00968, EC 2.7.1.48). Catalysed by uridine kinase: FX988_02043.
* Uridine <=> Uracil. Uridine + Orthophosphate <=> Uracil + alpha-D-Ribose 1-phosphate (R01876, EC 2.4.2.2). Catalysed by purine/pyrimidine-nucleoside phosphorylase: FX988_01086.
* CMP => Cytidine. CMP + H2O <=> Cytidine + Orthophosphate (R00511, EC 3.1.3.5). Catalysed by 5'/3'-nucleotidase: FX988_03050; 5'-nucleotidase / UDP-sugar diphosphatase: FX988_03360.
* Cytidine => CMP. ATP + Cytidine <=> ADP + CMP (R00513, EC 2.7.1.48). Catalysed by uridine kinase: FX988_02043.
* CMP <=> CDP. ATP + CMP <=> ADP + CDP (R00512, EC 2.7.4.25). Catalysed by CMP/dCMP kinase: FX988_00821.
* Cytidine => CMP. GTP + Cytidine <=> GDP + CMP (R00517, EC 2.7.1.48). Catalysed by uridine kinase: FX988_02043.
* Cytidine => Uridine. Cytidine + H2O <=> Uridine + Ammonia (R01878, EC 3.5.4.5). Catalysed by cytidine deaminase: FX988_01856.
* Cytidine <=> Cytosine. Cytidine + Orthophosphate <=> Cytosine + alpha-D-Ribose 1-phosphate (R02296, EC 2.4.2.2). Catalysed by purine/pyrimidine-nucleoside phosphorylase: FX988_01086.
* dUMP => dUDP. ATP + dUMP <=> ADP + dUDP (R02098, EC 2.7.4.9). Catalysed by dTMP kinase: FX988_00457.
* dUMP => Deoxyuridine. dUMP + H2O <=> Deoxyuridine + Orthophosphate (R02102, EC 3.1.3.5, 3.1.3.89). Catalysed by 5'/3'-nucleotidase: FX988_03050; 5'-deoxynucleotidase: FX988_00535; 5'-nucleotidase / UDP-sugar diphosphatase: FX988_03360.
* Deoxyuridine => dUMP. ATP + Deoxyuridine <=> ADP + dUMP (R02099, EC 2.7.1.21). Catalysed by thymidine kinase: FX988_01953.
* dCMP => Deoxycytidine. dCMP + H2O <=> Deoxycytidine + Orthophosphate (R01664, EC 3.1.3.5, 3.1.3.89). Catalysed by 5'/3'-nucleotidase: FX988_03050; 5'-deoxynucleotidase: FX988_00535; 5'-nucleotidase / UDP-sugar diphosphatase: FX988_03360.
* dCMP <=> dCDP. ATP + dCMP <=> ADP + dCDP (R01665, EC 2.7.4.25). Catalysed by CMP/dCMP kinase: FX988_00821.
* Deoxycytidine => Deoxyuridine. Deoxycytidine + H2O <=> Deoxyuridine + Ammonia (R02485, EC 3.5.4.5). Catalysed by cytidine deaminase: FX988_01856.
* dCTP => dUTP. dCTP + H2O <=> dUTP + Ammonia (R02325, EC 3.5.4.13). Catalysed by dCTP deaminase: FX988_00165.
* dTMP => Thymidine. dTMP + H2O <=> Thymidine + Orthophosphate (R01569, EC 3.1.3.5, 3.1.3.89). Catalysed by 5'/3'-nucleotidase: FX988_03050; 5'-deoxynucleotidase: FX988_00535; 5'-nucleotidase / UDP-sugar diphosphatase: FX988_03360.
* Thymidine => dTMP. ATP + Thymidine <=> ADP + dTMP (R01567, EC 2.7.1.21). Catalysed by thymidine kinase: FX988_01953.
* dTMP => Thymine. dTMP + H2O <=> Thymine + 2-Deoxy-D-ribose 1-phosphate (R12956, EC 3.2.2.10). Catalysed by pyrimidine/purine-5'-nucleotide nucleosidase: FX988_03715.
* Thymidine <=> Thymine. Thymidine + Orthophosphate <=> Thymine + 2-Deoxy-D-ribose 1-phosphate (R01570, EC 2.4.2.2). Catalysed by purine/pyrimidine-nucleoside phosphorylase: FX988_01086.
* dTTP => dTMP. dTTP + H2O <=> dTMP + Diphosphate (R11323, EC 3.6.1.9, 3.6.1.-). Catalysed by nucleoside triphosphate diphosphatase: FX988_03208; nucleoside triphosphate pyrophosphatase: FX988_02802.
* Adenosine <=> Adenine. Adenosine + Orthophosphate <=> Adenine + alpha-D-Ribose 1-phosphate (R01561, EC 2.4.2.1). Catalysed by purine-nucleoside/S-methyl-5'-thioadenosine phosphorylase / adenosine deaminase: FX988_01367; purine/pyrimidine-nucleoside phosphorylase: FX988_01086.
* Xanthosine 5'-phosphate => Xanthosine. Xanthosine 5'-phosphate + H2O <=> Xanthosine + Orthophosphate (R02719, EC 3.1.3.5). Catalysed by 5'/3'-nucleotidase: FX988_03050; 5'-nucleotidase / UDP-sugar diphosphatase: FX988_03360.
* Xanthosine <=> Xanthine. Xanthosine + Orthophosphate <=> Xanthine + alpha-D-Ribose 1-phosphate (R02297, EC 2.4.2.1). Catalysed by purine/pyrimidine-nucleoside phosphorylase: FX988_01086.
* ATP => AMP. ATP + H2O <=> AMP + Diphosphate (R00087, EC 3.6.1.9). Catalysed by nucleoside triphosphate diphosphatase: FX988_03208.
* GTP => GMP. GTP + H2O <=> GMP + Diphosphate (R00426, EC 3.6.1.9). Catalysed by nucleoside triphosphate diphosphatase: FX988_03208.
* UTP => UMP. UTP + H2O <=> UMP + Diphosphate (R00662, EC 3.6.1.9, 3.6.1.-). Catalysed by nucleoside triphosphate diphosphatase: FX988_03208; nucleoside triphosphate pyrophosphatase: FX988_02802; UTP pyrophosphatase: FX988_01297.
* CTP => CMP. CTP + H2O <=> CMP + Diphosphate (R00515, EC 3.6.1.9, 3.6.1.-). Catalysed by nucleoside triphosphate diphosphatase: FX988_03208; nucleoside triphosphate pyrophosphatase: FX988_02802.
* XTP => Xanthosine 5'-phosphate. XTP + H2O <=> Xanthosine 5'-phosphate + Diphosphate (R02720, EC 3.6.1.66). Catalysed by XTP/dITP diphosphohydrolase: FX988_03642.
* dIDP <=> dITP. ATP + dIDP <=> ADP + dITP (R03530, EC 2.7.4.6). Catalysed by nucleoside-diphosphate kinase: FX988_03782.
* dITP => 2'-Deoxyinosine 5'-phosphate. dITP + H2O <=> 2'-Deoxyinosine 5'-phosphate + Diphosphate (R03531, EC 3.6.1.66). Catalysed by XTP/dITP diphosphohydrolase: FX988_03642.
* 2'-Deoxyinosine 5'-phosphate => Deoxyinosine. 2'-Deoxyinosine 5'-phosphate + H2O <=> Deoxyinosine + Orthophosphate (R12958, EC 3.1.3.5, 3.1.3.89). Catalysed by 5'/3'-nucleotidase: FX988_03050; 5'-deoxynucleotidase: FX988_00535; 5'-nucleotidase / UDP-sugar diphosphatase: FX988_03360.
* XTP => XDP. XTP + H2O <=> XDP + Orthophosphate (R12589, EC 3.6.1.73). Catalysed by inosine/xanthosine triphosphatase: FX988_03017.
* ITP => IDP. ITP + H2O <=> IDP + Orthophosphate (R00719, EC 3.6.1.73). Catalysed by inosine/xanthosine triphosphatase: FX988_03017.
* IDP <=> ITP. ATP + IDP <=> ADP + ITP (R00722, EC 2.7.4.6). Catalysed by nucleoside-diphosphate kinase: FX988_03782.
* dAMP <=> dADP. ATP + dAMP <=> ADP + dADP (R01547, EC 2.7.4.3). Catalysed by adenylate kinase: FX988_04027.
* dAMP => Deoxyadenosine. dAMP + H2O <=> Deoxyadenosine + Orthophosphate (R02088, EC 3.1.3.5, 3.1.3.89). Catalysed by 5'/3'-nucleotidase: FX988_03050; 5'-deoxynucleotidase: FX988_00535; 5'-nucleotidase / UDP-sugar diphosphatase: FX988_03360.
* Deoxyadenosine => Deoxyinosine. Deoxyadenosine + H2O <=> Deoxyinosine + Ammonia (R02556, EC 3.5.4.4). Catalysed by adenosine deaminase: FX988_00348.

Modules complete in this genome
* Adenine ribonucleotide biosynthesis, IMP => ADP,ATP (M00049)
* Guanine ribonucleotide biosynthesis, IMP => GDP,GTP (M00050)
* Pyrimidine ribonucleotide biosynthesis, UMP => UDP/UTP,CDP/CTP (M00052)
* Deoxyribonucleotide biosynthesis, ADP/GDP/CDP/UDP => dATP/dGTP/dCTP/dUTP (M00053)
* Guanine ribonucleotide degradation, GMP => Urate (M00959)
* Adenine ribonucleotide degradation, AMP => Urate (M00958)
